A KEGG organism pathway
Organism: Paenibacillus sp. FA6 (Prokaryotes > Bacteria > Bacilli > Paenibacillus)
Genes are placed on KEGG's reference pathway by orthology. The organism may not use every step.
Only part of this genome's gene assignments is listed here.

[Reactions]
  Succinate <=> Fumarate. Quinone + Succinate <=> Hydroquinone + Fumarate (R02164, EC 1.3.5.1). Catalysed by succinate dehydrogenase iron-sulfur subunit: sdhB (ACP8HI_15925).

This pathway is Butanoate metabolism - Paenibacillus sp. FA6.
KEGG pathway pafa00650
Class: Metabolism > Carbohydrate metabolism
